A KEGG organism pathway
Organism: Synechococcus sp. RCC307 (Prokaryotes > Bacteria > Cyanobacteriota > Synechococcus)
Derived from the reference map by orthology, which does not show that the pathway is active here.

[Reaction sequence 1]
1. D-Ribulose 5-phosphate <=> D-Arabinose 5-phosphate. D-Arabinose 5-phosphate <=> D-Ribulose 5-phosphate (R01530, EC 5.3.1.13). Catalysed by arabinose-5-phosphate isomerase: kpsF (SynRCC307_0284).
2. D-Arabinose 5-phosphate => 3-Deoxy-D-manno-octulosonate 8-phosphate. 3-Deoxy-D-manno-octulosonate 8-phosphate + Orthophosphate <=> Phosphoenolpyruvate + D-Arabinose 5-phosphate + H2O (R03254, EC 2.5.1.55). Catalysed by 2-dehydro-3-deoxyphosphooctonate aldolase (KDO 8-P synthase): kdsA (SynRCC307_0285).
3. 3-Deoxy-D-manno-octulosonate 8-phosphate => 3-Deoxy-D-manno-octulosonate. 3-Deoxy-D-manno-octulosonate 8-phosphate + H2O <=> 3-Deoxy-D-manno-octulosonate + Orthophosphate (R03350, EC 3.1.3.45). Catalysed by 3-deoxy-D-manno-octulosonate 8-phosphate phosphatase (KDO 8-P phosphatase): SynRCC307_0286.
4. 3-Deoxy-D-manno-octulosonate => CMP-3-deoxy-D-manno-octulosonate. CTP + 3-Deoxy-D-manno-octulosonate <=> Diphosphate + CMP-3-deoxy-D-manno-octulosonate (R03351, EC 2.7.7.38). Catalysed by 3-deoxy-manno-octulosonate cytidylyltransferase (CMP-KDO synthetase): kdsB (SynRCC307_0287).

[Reaction sequence 2]
1. D-Glucose 1-phosphate => dTDP-glucose. dTTP + D-Glucose 1-phosphate <=> Diphosphate + dTDP-glucose (R02328, EC 2.7.7.24). Catalysed by glucose-1-phosphate thymidylyltransferase: rmlA (SynRCC307_0081).
2. dTDP-glucose => dTDP-4-oxo-6-deoxy-D-glucose. dTDP-glucose <=> dTDP-4-oxo-6-deoxy-D-glucose + H2O (R06513, EC 4.2.1.46). Catalysed by dTDP-glucose 4,6-dehydratase: rfbB (SynRCC307_0084).
3. dTDP-4-oxo-6-deoxy-D-glucose <=> dTDP-4-dehydro-beta-L-rhamnose (R06514, EC 5.1.3.13). Catalysed by dTDP-4-dehydrorhamnose 3,5-epimerase: rfbC (SynRCC307_0082).
4. dTDP-4-dehydro-beta-L-rhamnose => dTDP-L-rhamnose. dTDP-L-rhamnose + NADP+ <=> dTDP-4-dehydro-beta-L-rhamnose + NADPH + H+ (R02777, EC 1.1.1.133). Catalysed by dTDP-4-dehydrorhamnose reductase: rfbD (SynRCC307_0083).

[Reaction sequence 3]
1. GDP-mannose => GDP-4-dehydro-6-deoxy-D-mannose. GDP-mannose <=> GDP-4-dehydro-6-deoxy-D-mannose + H2O (R00888, EC 4.2.1.47). Catalysed by GDPmannose 4,6-dehydratase: gmd (SynRCC307_0217).
2. GDP-4-dehydro-6-deoxy-D-mannose => GDP-L-fucose. GDP-L-fucose + NADP+ <=> GDP-4-dehydro-6-deoxy-D-mannose + NADPH + H+ (R05692, EC 1.1.1.271). Catalysed by GDP-L-fucose synthase: wcaG (SynRCC307_0218).

[Further reactions]
* UDP-glucose => UDP-glucuronate. UDP-glucose + H2O + 2 NAD+ <=> UDP-glucuronate + 2 NADH + 2 H+ (R00286, EC 1.1.1.22). Catalysed by UDPglucose 6-dehydrogenase: ugd (SynRCC307_0187).
* UDP-N-acetyl-alpha-D-glucosamine <=> UDP-N-acetyl-D-mannosamine (R00420, EC 5.1.3.14). Catalysed by UDP-N-acetylglucosamine 2-epimerase (non-hydrolysing): nfrC (SynRCC307_0714).
* D-Mannose 1-phosphate <=> GDP-mannose. GTP + D-Mannose 1-phosphate <=> Diphosphate + GDP-mannose (R00885, EC 2.7.7.13). Catalysed by mannose-1-phosphate guanylyltransferase / mannose-6-phosphate isomerase: manC (SynRCC307_0649).
* D-Glucose 1-phosphate <=> UDP-glucose. UTP + D-Glucose 1-phosphate <=> Diphosphate + UDP-glucose (R00289, EC 2.7.7.9). Catalysed by UTP---glucose-1-phosphate uridylyltransferase: SynRCC307_0228.
* N-Acetyl-alpha-D-glucosamine 1-phosphate => UDP-N-acetyl-alpha-D-glucosamine. UTP + N-Acetyl-alpha-D-glucosamine 1-phosphate <=> Diphosphate + UDP-N-acetyl-alpha-D-glucosamine (R00416, EC 2.7.7.23). Catalysed by bifunctional UDP-N-acetylglucosamine pyrophosphorylase / glucosamine-1-phosphate N-acetyltransferase: glmU (SynRCC307_1148).

Name of this pathway: O-Antigen nucleotide sugar biosynthesis - Synechococcus sp. RCC307
KEGG pathway syr00541
Class: Metabolism > Glycan biosynthesis and metabolism

[Modules complete in this genome]
* CMP-KDO biosynthesis, ribulose-5P => CMP-KDO (M00063)
* dTDP-L-Rha biosynthesis, Glc-1P => dTDP-L-Rha (M00793)
* GDP-L-Fuc biosynthesis, GDP-Man => GDP-L-Fuc (M01016)
